Tricarboxylic acid cycle and glyoxylate/dicarboxylate metabolism in Homo sapiens
Subsystem of ecModel_batch (SysBioChalmers/EnzymeConstrained_humanModels), a genome-scale metabolic model of Homo sapiens. It holds 152 reactions and 46 genes.

- H+ + hydroxypyruvate -> CO2 + glycolaldehyde in the mitochondria. HMR_8777, no gene assigned.
- glycolaldehyde + H2O + NAD+ -> pmet_HMR_8778 in the mitochondria. (arm), encoded by ALDH3A2 or ALDH2 or ALDH1B1 or ALDH9A1 or ALDH7A1.
- 7.9365e-05 prot_P51648 [extracellular] + pmet_HMR_8778 [mitochondria] -> glycolate [mitochondria] + 2 H+ [mitochondria] + NADH [mitochondria]. (No1), encoded by ALDH3A2.
- 7.9365e-05 prot_P05091 [extracellular] + pmet_HMR_8778 [mitochondria] -> glycolate [mitochondria] + 2 H+ [mitochondria] + NADH [mitochondria]. (No2), encoded by ALDH2.
- 7.9365e-05 prot_P30837 [extracellular] + pmet_HMR_8778 [mitochondria] -> glycolate [mitochondria] + 2 H+ [mitochondria] + NADH [mitochondria]. (No3), encoded by ALDH1B1.
- 7.9365e-05 prot_P49189 [extracellular] + pmet_HMR_8778 [mitochondria] -> glycolate [mitochondria] + 2 H+ [mitochondria] + NADH [mitochondria]. (No4), encoded by ALDH9A1.
- 7.9365e-05 prot_P49419 [extracellular] + pmet_HMR_8778 [mitochondria] -> glycolate [mitochondria] + 2 H+ [mitochondria] + NADH [mitochondria]. (No5), encoded by ALDH7A1.
- H+ [cytosol] + hydroxypyruvate [cytosol] + NADPH [cytosol] + 4.2735e-06 prot_Q9UBQ7 [extracellular] -> glycerate [cytosol] + NADP+ [cytosol]. (No1), encoded by GRHPR.
- ATP [cytosol] + D-xylulose [cytosol] + 2.5025e-05 prot_P50053 [extracellular] -> ADP [cytosol] + D-xylulose-1-phosphate [cytosol] + H+ [cytosol]. (No1), encoded by KHK.
- D-xylulose-1-phosphate -> pmet_HMR_8773 in the cytosol. (arm), encoded by ALDOC or ALDOA or LOC112694756.
- 4.6529e-06 prot_P09972 [extracellular] + pmet_HMR_8773 [cytosol] -> DHAP [cytosol] + glycolaldehyde [cytosol]. (No1), encoded by ALDOC.
- DHAP + glycolaldehyde -> pmet_HMR_8773_REV in the cytosol. (reversible) (arm), encoded by ALDOC or ALDOA or LOC112694756.
- 4.6529e-06 prot_P09972 [extracellular] + pmet_HMR_8773_REV [cytosol] -> D-xylulose-1-phosphate [cytosol]. (reversible) (No1), encoded by ALDOC.
- 4.6529e-06 prot_P04075 [extracellular] + pmet_HMR_8773_REV [cytosol] -> D-xylulose-1-phosphate [cytosol]. (reversible) (No2), encoded by ALDOA.
- glycolaldehyde + H2O + NAD+ -> pmet_HMR_8775 in the cytosol. (arm), encoded by ALDH3B1 or ALDH3A2 or ALDH9A1 or ALDH7A1 or ALDH1A3.
- 6.132e-06 prot_P43353 [extracellular] + pmet_HMR_8775 [cytosol] -> glycolate [cytosol] + 2 H+ [cytosol] + NADH [cytosol]. (No1), encoded by ALDH3B1.
- 7.9365e-05 prot_P51648 [extracellular] + pmet_HMR_8775 [cytosol] -> glycolate [cytosol] + 2 H+ [cytosol] + NADH [cytosol]. (No2), encoded by ALDH3A2.
- 7.9365e-05 prot_P49189 [extracellular] + pmet_HMR_8775 [cytosol] -> glycolate [cytosol] + 2 H+ [cytosol] + NADH [cytosol]. (No3), encoded by ALDH9A1.
- 7.9365e-05 prot_P49419 [extracellular] + pmet_HMR_8775 [cytosol] -> glycolate [cytosol] + 2 H+ [cytosol] + NADH [cytosol]. (No4), encoded by ALDH7A1.
- 6.132e-06 prot_P47895 [extracellular] + pmet_HMR_8775 [cytosol] -> glycolate [cytosol] + 2 H+ [cytosol] + NADH [cytosol]. (No5), encoded by ALDH1A3.
- 4.6529e-06 prot_P04075 [extracellular] + pmet_HMR_8773 [cytosol] -> DHAP [cytosol] + glycolaldehyde [cytosol]. (No2), encoded by ALDOA.
- glyoxalate [mitochondria] + H+ [mitochondria] + NADPH [mitochondria] + 3.3029e-06 prot_Q9UBQ7 [extracellular] -> glycolate [mitochondria] + NADP+ [mitochondria]. (No1), encoded by GRHPR.
- glyoxalate + H2O + NAD+ -> pmet_HMR_8780 in the cytosol. (arm), encoded by LDHB or UEVLD or LDHC or LDHD.
- 4.6296e-06 prot_P07195 [extracellular] + pmet_HMR_8780 [cytosol] -> 2 H+ [cytosol] + NADH [cytosol] + oxalate [cytosol]. (No1), encoded by LDHB.
- 4.6296e-06 prot_Q8IX04 [extracellular] + pmet_HMR_8780 [cytosol] -> 2 H+ [cytosol] + NADH [cytosol] + oxalate [cytosol]. (No2), encoded by UEVLD.
- 4.6296e-06 prot_P07864 [extracellular] + pmet_HMR_8780 [cytosol] -> 2 H+ [cytosol] + NADH [cytosol] + oxalate [cytosol]. (No3), encoded by LDHC.
- 1.8519e-07 prot_Q86WU2 [extracellular] + pmet_HMR_8780 [cytosol] -> 2 H+ [cytosol] + NADH [cytosol] + oxalate [cytosol]. (No4), encoded by LDHD.
- H+ [cytosol] + hydroxypyruvate [cytosol] + NADH [cytosol] + 4.2735e-06 prot_Q9UBQ7 [extracellular] -> glycerate [cytosol] + NAD+ [cytosol]. (No1), encoded by GRHPR.
- 3 H+ + 2 hydroxypyruvate + NADH -> pmet_HPYRR2x in the cytosol. Hydroxypyruvate Reductase (NADH) (arm), encoded by (LDHB and LDHA) or LDHB or LDHA or LDHC or LDHD.
- 1.0415e-06 prot_P07195 [extracellular] + 1.0415e-06 prot_P00338 [extracellular] + pmet_HPYRR2x [cytosol] -> NAD+ [cytosol] + 2 (S)-Glycerate [cytosol]. Hydroxypyruvate Reductase (NADH) (No1), encoded by LDHB and LDHA.
- 1.0415e-06 prot_P07195 [extracellular] + pmet_HPYRR2x [cytosol] -> NAD+ [cytosol] + 2 (S)-Glycerate [cytosol]. Hydroxypyruvate Reductase (NADH) (No2), encoded by LDHB.
- 1.0415e-06 prot_P00338 [extracellular] + pmet_HPYRR2x [cytosol] -> NAD+ [cytosol] + 2 (S)-Glycerate [cytosol]. Hydroxypyruvate Reductase (NADH) (No3), encoded by LDHA.
- 1.0415e-06 prot_P07864 [extracellular] + pmet_HPYRR2x [cytosol] -> NAD+ [cytosol] + 2 (S)-Glycerate [cytosol]. Hydroxypyruvate Reductase (NADH) (No4), encoded by LDHC.
- 1.8519e-07 prot_Q86WU2 [extracellular] + pmet_HPYRR2x [cytosol] -> NAD+ [cytosol] + 2 (S)-Glycerate [cytosol]. Hydroxypyruvate Reductase (NADH) (No5), encoded by LDHD.
- isocitrate + NADP+ -> pmet_HMR_0710 in the cytosol. (arm), encoded by IDH1 or IDH2.
- pmet_HMR_0710 [cytosol] + 4.7646e-06 prot_O75874 [extracellular] -> AKG [cytosol] + CO2 [cytosol] + NADPH [cytosol]. (No1), encoded by IDH1.
- pmet_HMR_0710 [cytosol] + 4.7646e-06 prot_P48735 [extracellular] -> AKG [cytosol] + CO2 [cytosol] + NADPH [cytosol]. (No2), encoded by IDH2.
- acetoacetate + succinyl-CoA -> pmet_HMR_3787 in the mitochondria. (arm), encoded by OXCT1 or OXCT2.
- pmet_HMR_3787 [mitochondria] + 2.8258e-06 prot_P55809 [extracellular] -> acetoacetyl-CoA [mitochondria] + succinate [mitochondria]. (No1), encoded by OXCT1.
- CoA + GTP + succinate -> pmet_HMR_4147 in the mitochondria. (arm), encoded by (SUCLG1 and SUCLG2) or (SUCLA2 and SUCLG1).
- 1.6947e-05 prot_P53597 [extracellular] + 1.6947e-05 prot_Q96I99 [extracellular] + pmet_HMR_4147 [mitochondria] -> GDP [mitochondria] + Pi [mitochondria] + succinyl-CoA [mitochondria]. (No1), encoded by SUCLG1 and SUCLG2.
- ADP + Pi + succinyl-CoA -> pmet_HMR_4152 in the mitochondria. (arm), encoded by (SUCLG1 and SUCLG2) or (SUCLA2 and SUCLG1).
- 1.6947e-05 prot_P53597 [extracellular] + 1.6947e-05 prot_Q96I99 [extracellular] + pmet_HMR_4152 [mitochondria] -> ATP [mitochondria] + CoA [mitochondria] + succinate [mitochondria]. (No1), encoded by SUCLG1 and SUCLG2.
- ATP + CoA + succinate -> pmet_HMR_4152_REV in the mitochondria. (reversible) (arm), encoded by (SUCLG1 and SUCLG2) or (SUCLA2 and SUCLG1).
- 1.6947e-05 prot_P53597 [extracellular] + 1.6947e-05 prot_Q96I99 [extracellular] + pmet_HMR_4152_REV [mitochondria] -> ADP [mitochondria] + Pi [mitochondria] + succinyl-CoA [mitochondria]. (reversible) (No1), encoded by SUCLG1 and SUCLG2.
- GDP + Pi + succinyl-CoA -> pmet_HMR_4147_REV in the mitochondria. (reversible) (arm), encoded by (SUCLG1 and SUCLG2) or (SUCLA2 and SUCLG1).
- 1.6947e-05 prot_P53597 [extracellular] + 1.6947e-05 prot_Q96I99 [extracellular] + pmet_HMR_4147_REV [mitochondria] -> CoA [mitochondria] + GTP [mitochondria] + succinate [mitochondria]. (reversible) (No1), encoded by SUCLG1 and SUCLG2.
- succinate [mitochondria] + ubiquinone [mitochondria] + 1.6633e-06 prot_O14521 [extracellular] + 1.6633e-06 prot_P21912 [extracellular] + 1.6633e-06 prot_P31040 [extracellular] + 1.6633e-06 prot_Q99643 [extracellular] -> fumarate [mitochondria] + ubiquinol [mitochondria]. (reversible) (No1), encoded by SDHA and SDHB and SDHC and SDHD.
- fumarate [mitochondria] + H2O [mitochondria] + 1.3603e-06 prot_P07954 [extracellular] -> malate [mitochondria]. (No1), encoded by FH.
- malate [mitochondria] + NAD+ [mitochondria] + 1.1111e-06 prot_P40926 [extracellular] -> H+ [mitochondria] + NADH [mitochondria] + OAA [mitochondria]. (reversible) (No1), encoded by MDH2.
- H+ [mitochondria] + NADH [mitochondria] + OAA [mitochondria] + 3.5251e-08 prot_P40926 [extracellular] -> malate [mitochondria] + NAD+ [mitochondria]. (No1), encoded by MDH2.
- malate [mitochondria] + 5.144e-07 prot_P07954 [extracellular] -> fumarate [mitochondria] + H2O [mitochondria]. (reversible) (No1), encoded by FH.
- fumarate [mitochondria] + ubiquinol [mitochondria] + 3.4897e-06 prot_O14521 [extracellular] + 3.4897e-06 prot_P21912 [extracellular] + 3.4897e-06 prot_P31040 [extracellular] + 3.4897e-06 prot_Q99643 [extracellular] -> succinate [mitochondria] + ubiquinone [mitochondria]. (No1), encoded by SDHA and SDHB and SDHC and SDHD.
- FAD [mitochondria] + succinate [mitochondria] + 1.6633e-06 prot_O14521 [extracellular] + 1.6633e-06 prot_P21912 [extracellular] + 1.6633e-06 prot_P31040 [extracellular] + 1.6633e-06 prot_Q99643 [extracellular] -> FADH2 [mitochondria] + fumarate [mitochondria]. (reversible) (No1), encoded by SDHA and SDHB and SDHC and SDHD.
- FADH2 [mitochondria] + fumarate [mitochondria] + 3.4897e-06 prot_O14521 [extracellular] + 3.4897e-06 prot_P21912 [extracellular] + 3.4897e-06 prot_P31040 [extracellular] + 3.4897e-06 prot_Q99643 [extracellular] -> FAD [mitochondria] + succinate [mitochondria]. (No1), encoded by SDHA and SDHB and SDHC and SDHD.
- acetyl-CoA [mitochondria] + H2O [mitochondria] + OAA [mitochondria] + 1.6633e-06 prot_O75390 [extracellular] -> citrate [mitochondria] + CoA [mitochondria] + H+ [mitochondria]. (reversible) (No1), encoded by CS.
- citrate [mitochondria] + CoA [mitochondria] + H+ [mitochondria] + 1.6633e-06 prot_O75390 [extracellular] -> acetyl-CoA [mitochondria] + H2O [mitochondria] + OAA [mitochondria]. (No1), encoded by CS.
- citrate -> pmet_HMR_4456 in the mitochondria. (arm), encoded by ACO2 or ACO1.
- pmet_HMR_4456 [mitochondria] + 5.2411e-05 prot_Q99798 [extracellular] -> isocitrate [mitochondria]. (No1), encoded by ACO2.
- isocitrate + NAD+ -> pmet_HMR_3957 in the mitochondria. (arm), encoded by IDH3G or IDH3B or IDH3A.
- pmet_HMR_3957 [mitochondria] + 9.2593e-06 prot_P51553 [extracellular] -> AKG [mitochondria] + CO2 [mitochondria] + NADH [mitochondria]. (No1), encoded by IDH3G.
- AKG + H+ + thiamin-PP -> pmet_HMR_4209 in the mitochondria. (arm), encoded by OGDH or DHTKD1 or OGDHL.
- 0.00020281 prot_Q02218 [extracellular] + pmet_HMR_4209 [mitochondria] -> 3-carboxy-1-hydroxypropyl-ThPP [mitochondria] + CO2 [mitochondria]. (No1), encoded by OGDH.
- 3-carboxy-1-hydroxypropyl-ThPP + lipoamide -> pmet_HMR_6413 in the mitochondria. (arm), encoded by OGDH or DHTKD1 or OGDHL.
- 0.00020281 prot_Q02218 [extracellular] + pmet_HMR_6413 [mitochondria] -> S-succinyldihydrolipoamide [mitochondria] + thiamin-PP [mitochondria]. (No1), encoded by OGDH.
- CoA [mitochondria] + S-succinyldihydrolipoamide [mitochondria] + 9.4162e-06 prot_P36957 [extracellular] -> dihydrolipoamide [mitochondria] + succinyl-CoA [mitochondria]. (No1), encoded by DLST.
- dihydrolipoamide [mitochondria] + succinyl-CoA [mitochondria] + 0.00042215 prot_P36957 [extracellular] -> CoA [mitochondria] + S-succinyldihydrolipoamide [mitochondria]. (reversible) (No1), encoded by DLST.
- 0.00020281 prot_Q96HY7 [extracellular] + pmet_HMR_6413 [mitochondria] -> S-succinyldihydrolipoamide [mitochondria] + thiamin-PP [mitochondria]. (No2), encoded by DHTKD1.
- 3.9739e-06 prot_Q9ULD0 [extracellular] + pmet_HMR_6413 [mitochondria] -> S-succinyldihydrolipoamide [mitochondria] + thiamin-PP [mitochondria]. (No3), encoded by OGDHL.
- 0.00020281 prot_Q96HY7 [extracellular] + pmet_HMR_4209 [mitochondria] -> 3-carboxy-1-hydroxypropyl-ThPP [mitochondria] + CO2 [mitochondria]. (No2), encoded by DHTKD1.
- 3.9739e-06 prot_Q9ULD0 [extracellular] + pmet_HMR_4209 [mitochondria] -> 3-carboxy-1-hydroxypropyl-ThPP [mitochondria] + CO2 [mitochondria]. (No3), encoded by OGDHL.
- AKG [mitochondria] + CoA [mitochondria] + NAD+ [mitochondria] + 4.8393e-07 prot_P09622 [extracellular] + 4.8393e-07 prot_P36957 [extracellular] + 4.8393e-07 prot_Q02218 [extracellular] -> CO2 [mitochondria] + NADH [mitochondria] + succinyl-CoA [mitochondria]. (No1), encoded by DLD and DLST and OGDH.
- AKG + H+ + lipoamide -> pmet_HMR_6411 in the mitochondria. (arm), encoded by OGDH or DHTKD1 or OGDHL.
- 0.00020281 prot_Q02218 [extracellular] + pmet_HMR_6411 [mitochondria] -> CO2 [mitochondria] + S-succinyldihydrolipoamide [mitochondria]. (No1), encoded by OGDH.
- 0.00020281 prot_Q96HY7 [extracellular] + pmet_HMR_6411 [mitochondria] -> CO2 [mitochondria] + S-succinyldihydrolipoamide [mitochondria]. (No2), encoded by DHTKD1.
- 3.9739e-06 prot_Q9ULD0 [extracellular] + pmet_HMR_6411 [mitochondria] -> CO2 [mitochondria] + S-succinyldihydrolipoamide [mitochondria]. (No3), encoded by OGDHL.
- pmet_HMR_3957 [mitochondria] + 9.2593e-06 prot_O43837 [extracellular] -> AKG [mitochondria] + CO2 [mitochondria] + NADH [mitochondria]. (No2), encoded by IDH3B.
- pmet_HMR_3957 [mitochondria] + 9.2593e-06 prot_P50213 [extracellular] -> AKG [mitochondria] + CO2 [mitochondria] + NADH [mitochondria]. (No3), encoded by IDH3A.
- isocitrate + NADP+ -> pmet_HMR_3958 in the mitochondria. (arm), encoded by IDH1 or IDH2.
- 4.7646e-06 prot_O75874 [extracellular] + pmet_HMR_3958 [mitochondria] -> AKG [mitochondria] + CO2 [mitochondria] + NADPH [mitochondria]. (No1), encoded by IDH1.
- 4.7646e-06 prot_P48735 [extracellular] + pmet_HMR_3958 [mitochondria] -> AKG [mitochondria] + CO2 [mitochondria] + NADPH [mitochondria]. (No2), encoded by IDH2.
- isocitrate -> pmet_HMR_4456_REV in the mitochondria. (reversible) (arm), encoded by ACO2 or ACO1.
- 0.00025253 prot_Q99798 [extracellular] + pmet_HMR_4456_REV [mitochondria] -> citrate [mitochondria]. (reversible) (No1), encoded by ACO2.
- citrate [mitochondria] + 1.7253e-06 prot_Q8N0X4 [extracellular] -> acetate [mitochondria] + OAA [mitochondria]. (No1), encoded by CLYBL.
- citrate -> pmet_HMR_4458_REV in the mitochondria. (reversible) (arm), encoded by ACO2 or ACO1.
- 5.2411e-05 prot_Q99798 [extracellular] + pmet_HMR_4458_REV [mitochondria] -> cis-aconitate [mitochondria] + H2O [mitochondria]. (reversible) (No1), encoded by ACO2.
- cis-aconitate + H2O -> pmet_HMR_4458 in the mitochondria. (arm), encoded by ACO2 or ACO1.
- 8.4175e-05 prot_Q99798 [extracellular] + pmet_HMR_4458 [mitochondria] -> citrate [mitochondria]. (No1), encoded by ACO2.
- 8.4175e-05 prot_P21399 [extracellular] + pmet_HMR_4458 [mitochondria] -> citrate [mitochondria]. (No2), encoded by ACO1.
- cis-aconitate + H2O -> pmet_HMR_4589 in the mitochondria. (arm), encoded by ACO2 or ACO1.
- 8.4175e-05 prot_Q99798 [extracellular] + pmet_HMR_4589 [mitochondria] -> isocitrate [mitochondria]. (No1), encoded by ACO2.
- isocitrate + NADP+ -> pmet_HMR_4586_REV in the mitochondria. (reversible) (arm), encoded by IDH1 or IDH2.
- 4.7646e-06 prot_O75874 [extracellular] + pmet_HMR_4586_REV [mitochondria] -> H+ [mitochondria] + NADPH [mitochondria] + oxalosuccinate [mitochondria]. (reversible) (No1), encoded by IDH1.
- H+ + oxalosuccinate -> pmet_HMR_4112 in the mitochondria. (arm), encoded by IDH1 or IDH2.
- 4.7646e-06 prot_O75874 [extracellular] + pmet_HMR_4112 [mitochondria] -> AKG [mitochondria] + CO2 [mitochondria]. (No1), encoded by IDH1.
- 4.7646e-06 prot_P48735 [extracellular] + pmet_HMR_4112 [mitochondria] -> AKG [mitochondria] + CO2 [mitochondria]. (No2), encoded by IDH2.
- H+ + NADPH + oxalosuccinate -> pmet_HMR_4586 in the mitochondria. (arm), encoded by IDH1 or IDH2.
- 4.7646e-06 prot_O75874 [extracellular] + pmet_HMR_4586 [mitochondria] -> isocitrate [mitochondria] + NADP+ [mitochondria]. (No1), encoded by IDH1.
- isocitrate + NAD+ -> pmet_HMR_4588_REV in the mitochondria. (reversible) (arm), encoded by IDH1 or IDH2.
- 4.7646e-06 prot_O75874 [extracellular] + pmet_HMR_4588_REV [mitochondria] -> H+ [mitochondria] + NADH [mitochondria] + oxalosuccinate [mitochondria]. (reversible) (No1), encoded by IDH1.
- H+ + NADH + oxalosuccinate -> pmet_HMR_4588 in the mitochondria. (arm), encoded by IDH1 or IDH2.
- 4.7646e-06 prot_O75874 [extracellular] + pmet_HMR_4588 [mitochondria] -> isocitrate [mitochondria] + NAD+ [mitochondria]. (No1), encoded by IDH1.
- isocitrate -> pmet_HMR_4589_REV in the mitochondria. (reversible) (arm), encoded by ACO2 or ACO1.
- 0.00025253 prot_Q99798 [extracellular] + pmet_HMR_4589_REV [mitochondria] -> cis-aconitate [mitochondria] + H2O [mitochondria]. (reversible) (No1), encoded by ACO2.
- 0.00025253 prot_P21399 [extracellular] + pmet_HMR_4589_REV [mitochondria] -> cis-aconitate [mitochondria] + H2O [mitochondria]. (reversible) (No2), encoded by ACO1.
- 4.7646e-06 prot_P48735 [extracellular] + pmet_HMR_4588 [mitochondria] -> isocitrate [mitochondria] + NAD+ [mitochondria]. (No2), encoded by IDH2.
- 4.7646e-06 prot_P48735 [extracellular] + pmet_HMR_4588_REV [mitochondria] -> H+ [mitochondria] + NADH [mitochondria] + oxalosuccinate [mitochondria]. (reversible) (No2), encoded by IDH2.
- 4.7646e-06 prot_P48735 [extracellular] + pmet_HMR_4586 [mitochondria] -> isocitrate [mitochondria] + NADP+ [mitochondria]. (No2), encoded by IDH2.
- 4.7646e-06 prot_P48735 [extracellular] + pmet_HMR_4586_REV [mitochondria] -> H+ [mitochondria] + NADPH [mitochondria] + oxalosuccinate [mitochondria]. (reversible) (No2), encoded by IDH2.
- 8.4175e-05 prot_P21399 [extracellular] + pmet_HMR_4589 [mitochondria] -> isocitrate [mitochondria]. (No2), encoded by ACO1.
- 5.2411e-05 prot_P21399 [extracellular] + pmet_HMR_4458_REV [mitochondria] -> cis-aconitate [mitochondria] + H2O [mitochondria]. (reversible) (No2), encoded by ACO1.
- 0.00025253 prot_P21399 [extracellular] + pmet_HMR_4456_REV [mitochondria] -> citrate [mitochondria]. (reversible) (No2), encoded by ACO1.
- 5.2411e-05 prot_P21399 [extracellular] + pmet_HMR_4456 [mitochondria] -> isocitrate [mitochondria]. (No2), encoded by ACO1.
- 1.382e-06 prot_P53597 [extracellular] + 1.382e-06 prot_Q9P2R7 [extracellular] + pmet_HMR_4147_REV [mitochondria] -> CoA [mitochondria] + GTP [mitochondria] + succinate [mitochondria]. (reversible) (No2), encoded by SUCLA2 and SUCLG1.
- 3.9179e-06 prot_P53597 [extracellular] + 3.9179e-06 prot_Q9P2R7 [extracellular] + pmet_HMR_4152_REV [mitochondria] -> ADP [mitochondria] + Pi [mitochondria] + succinyl-CoA [mitochondria]. (reversible) (No2), encoded by SUCLA2 and SUCLG1.
- 1.382e-06 prot_P53597 [extracellular] + 1.382e-06 prot_Q9P2R7 [extracellular] + pmet_HMR_4152 [mitochondria] -> ATP [mitochondria] + CoA [mitochondria] + succinate [mitochondria]. (No2), encoded by SUCLA2 and SUCLG1.
- 3.9179e-06 prot_P53597 [extracellular] + 3.9179e-06 prot_Q9P2R7 [extracellular] + pmet_HMR_4147 [mitochondria] -> GDP [mitochondria] + Pi [mitochondria] + succinyl-CoA [mitochondria]. (No2), encoded by SUCLA2 and SUCLG1.
- pmet_HMR_3787 [mitochondria] + 2.8258e-06 prot_Q9BYC2 [extracellular] -> acetoacetyl-CoA [mitochondria] + succinate [mitochondria]. (No2), encoded by OXCT2.
- H+ + oxalosuccinate -> pmet_HMR_4111 in the cytosol. (arm), encoded by IDH1 or IDH2.
- 4.7646e-06 prot_O75874 [extracellular] + pmet_HMR_4111 [cytosol] -> AKG [cytosol] + CO2 [cytosol]. (No1), encoded by IDH1.
- 4.7646e-06 prot_P48735 [extracellular] + pmet_HMR_4111 [cytosol] -> AKG [cytosol] + CO2 [cytosol]. (No2), encoded by IDH2.
- H+ + oxalosuccinate -> pmet_HMR_4113 in the peroxisome. (arm), encoded by IDH1 or IDH2.
- 4.7646e-06 prot_O75874 [extracellular] + pmet_HMR_4113 [peroxisome] -> AKG [peroxisome] + CO2 [peroxisome]. (No1), encoded by IDH1.
- 4.7646e-06 prot_P48735 [extracellular] + pmet_HMR_4113 [peroxisome] -> AKG [peroxisome] + CO2 [peroxisome]. (No2), encoded by IDH2.
- H+ + NADH + OAA -> pmet_HMR_4139 in the cytosol. (arm), encoded by MDH1 or MDH1B.
- 3.5251e-08 prot_P40925 [extracellular] + pmet_HMR_4139 [cytosol] -> malate [cytosol] + NAD+ [cytosol]. (No1), encoded by MDH1.
- malate + NAD+ -> pmet_HMR_4139_REV in the cytosol. (reversible) (arm), encoded by MDH1 or MDH1B.
- 1.1111e-06 prot_P40925 [extracellular] + pmet_HMR_4139_REV [cytosol] -> H+ [cytosol] + NADH [cytosol] + OAA [cytosol]. (reversible) (No1), encoded by MDH1.
- 1.5288e-07 prot_Q5I0G3 [extracellular] + pmet_HMR_4139_REV [cytosol] -> H+ [cytosol] + NADH [cytosol] + OAA [cytosol]. (reversible) (No2), encoded by MDH1B.
- malate [cytosol] + 5.144e-07 prot_P07954 [extracellular] -> fumarate [cytosol] + H2O [cytosol]. (reversible) (No1), encoded by FH.
- fumarate [cytosol] + H2O [cytosol] + 1.3603e-06 prot_P07954 [extracellular] -> malate [cytosol]. (No1), encoded by FH.
- 5.4466e-07 prot_Q5I0G3 [extracellular] + pmet_HMR_4139 [cytosol] -> malate [cytosol] + NAD+ [cytosol]. (No2), encoded by MDH1B.
- ATP [cytosol] + citrate [cytosol] + CoA [cytosol] + 1.7361e-05 prot_P53396 [extracellular] -> acetyl-CoA [cytosol] + ADP [cytosol] + OAA [cytosol] + Pi [cytosol]. (No1), encoded by ACLY.
- citrate -> pmet_HMR_4454 in the cytosol. (arm), encoded by ACO1 or IREB2.
- pmet_HMR_4454 [cytosol] + 5.2411e-05 prot_P21399 [extracellular] -> isocitrate [cytosol]. (No1), encoded by ACO1.
- isocitrate -> pmet_HMR_4454_REV in the cytosol. (reversible) (arm), encoded by ACO1 or IREB2.
- 0.00025253 prot_P21399 [extracellular] + pmet_HMR_4454_REV [cytosol] -> citrate [cytosol]. (reversible) (No1), encoded by ACO1.
- citrate [cytosol] + 1.7253e-06 prot_Q8N0X4 [extracellular] -> acetate [cytosol] + OAA [cytosol]. Citrate Lyase (No1), encoded by CLYBL.
- 0.00025253 prot_P48200 [extracellular] + pmet_HMR_4454_REV [cytosol] -> citrate [cytosol]. (reversible) (No2), encoded by IREB2.
- isocitrate + NADP+ -> pmet_HMR_4585_REV in the cytosol. (reversible) (arm), encoded by IDH1 or IDH2.
- 4.7646e-06 prot_O75874 [extracellular] + pmet_HMR_4585_REV [cytosol] -> H+ [cytosol] + NADPH [cytosol] + oxalosuccinate [cytosol]. (reversible) (No1), encoded by IDH1.
- H+ + NADPH + oxalosuccinate -> pmet_HMR_4585 in the cytosol. (arm), encoded by IDH1 or IDH2.
- 4.7646e-06 prot_O75874 [extracellular] + pmet_HMR_4585 [cytosol] -> isocitrate [cytosol] + NADP+ [cytosol]. (No1), encoded by IDH1.
- 4.7646e-06 prot_P48735 [extracellular] + pmet_HMR_4585 [cytosol] -> isocitrate [cytosol] + NADP+ [cytosol]. (No2), encoded by IDH2.
- 4.7646e-06 prot_P48735 [extracellular] + pmet_HMR_4585_REV [cytosol] -> H+ [cytosol] + NADPH [cytosol] + oxalosuccinate [cytosol]. (reversible) (No2), encoded by IDH2.
- pmet_HMR_4454 [cytosol] + 5.2411e-05 prot_P48200 [extracellular] -> isocitrate [cytosol]. (No2), encoded by IREB2.
- H+ + NADPH + oxalosuccinate -> pmet_HMR_4587 in the peroxisome. (arm), encoded by IDH1 or IDH2.
- 4.7646e-06 prot_O75874 [extracellular] + pmet_HMR_4587 [peroxisome] -> isocitrate [peroxisome] + NADP+ [peroxisome]. (No1), encoded by IDH1.
- isocitrate + NADP+ -> pmet_HMR_4587_REV in the peroxisome. (reversible) (arm), encoded by IDH1 or IDH2.
- 4.7646e-06 prot_O75874 [extracellular] + pmet_HMR_4587_REV [peroxisome] -> H+ [peroxisome] + NADPH [peroxisome] + oxalosuccinate [peroxisome]. (reversible) (No1), encoded by IDH1.
- 4.7646e-06 prot_P48735 [extracellular] + pmet_HMR_4587_REV [peroxisome] -> H+ [peroxisome] + NADPH [peroxisome] + oxalosuccinate [peroxisome]. (reversible) (No2), encoded by IDH2.
- 4.7646e-06 prot_P48735 [extracellular] + pmet_HMR_4587 [peroxisome] -> isocitrate [peroxisome] + NADP+ [peroxisome]. (No2), encoded by IDH2.

Genes: IDH1, IDH2, OXCT1, OXCT2, IDH3G, IDH3B, IDH3A, MDH1, MDH1B, MDH2, CS, SUCLG1, SUCLG2, SUCLA2, ACLY, OGDH, DHTKD1, OGDHL, FH, ACO1, IREB2, ACO2, GRHPR, SDHA, SDHB, SDHC, SDHD, CLYBL, DLD, DLST, KHK, ALDOC, ALDOA, LOC112694756, ALDH3B1, ALDH3A2, ALDH9A1, ALDH7A1, ALDH1A3, ALDH2, ALDH1B1, LDHB, UEVLD, LDHC, LDHD, LDHA